Cardiolipin Biosynthesis CL(14:1(11Z)/16:1(9Z)/16:1(9Z)/26:1(11Z)) (PW010183)

Organism: Saccharomyces cerevisiae S288C
Source: YMDB

Reactions of these enzymes among the pathway's metabolites:
1. PA(14:1(11Z)/16:1(9Z)) + Hydrogen Ion + Cytidine triphosphate => Pyrophosphate + CDP-DG(14:1(11Z)/16:1(9Z)); enzyme: Phosphatidate cytidylyltransferase (CDS1), Phosphatidate cytidylyltransferase, mitochondrial (TAM41)
2. CDP-DG(14:1(11Z)/16:1(9Z)) + Glycerol 3-phosphate => PGP(14:1(11Z)/16:1(9Z)) + Hydrogen Ion + Cytidine monophosphate; enzyme: CDP-diacylglycerol--glycerol-3-phosphate 3-phosphatidyltransferase (PGS1)
3. PGP(14:1(11Z)/16:1(9Z)) + Water => Phosphate + PG(14:1(11Z)/16:1(9Z)); enzyme: Phosphatidylglycerophosphatase GEP4, mitochondrial (GEP4)
4. PG(14:1(11Z)/16:1(9Z)) + CDP-DG(16:1(9Z)/26:1(11Z)) => Cytidine monophosphate + Hydrogen Ion + CL(14:1(11Z)/16:1(9Z)/16:1(9Z)/26:1(11Z)); enzyme: Cardiolipin synthase (CRD1)
5. CL(14:1(11Z)/16:1(9Z)/16:1(9Z)/26:1(11Z)) => 1-MLCL(0:0/16:0/16:0/16:0); enzyme: Cld1p (N1P9W4)
6. 2-MLCL(16:0/16:0/16:0/0:0) => CL(14:1(11Z)/16:1(9Z)/16:1(9Z)/26:1(11Z)); enzyme: Taz1p (N1NWI7)

Proteins:
Probable 1-acyl-sn-glycerol-3-phosphate acyltransferase (SLC1, YDL052C, P33333); Glycerol-3-phosphate O-acyltransferase 1 (GPT1, YBL011W, P32784); Glycerol-3-phosphate O-acyltransferase 2 (GPT2, YKR067W, P36148); Lysophospholipid acyltransferase (ALE1, YOR175C, Q08548); CDP-diacylglycerol--glycerol-3-phosphate 3-phosphatidyltransferase (PGS1, YCL004W, P25578); Phosphatidate cytidylyltransferase (CDS1, YBR029C, P38221); Cardiolipin synthase (CRD1, YDL142C, Q07560); Lipase 5 (TGL5, YOR081C, Q12043); Lipase 4 (TGL4, YKR089C, P36165); Phosphatidylglycerophosphatase GEP4, mitochondrial (GEP4, YHR100C, P38812); Taz1p (N1NWI7); Cld1p (N1P9W4); Mitochondrial distribution and morphology protein 35 (MDM35, YKL053C-A, O60200); Mitochondrial distribution and morphology protein 10 (MDM10, YAL010C, P18409); Maintenance of mitochondrial morphology protein 1 (MMM1, YLL006W, P41800); Mitochondrial distribution and morphology protein 34 (MDM34, YGL219C, P53083); Phosphatidate cytidylyltransferase, mitochondrial (TAM41, YGR046W, P53230); Protein UPS1, mitochondrial (UPS1, YLR193C, Q05776); Lysophosphatidic acid:oleoyl-CoA acyltransferase 1 (LOA1, YPR139C, Q06508); Mitochondrial distribution and morphology protein 12 (MDM12, YOL009C, Q92328)

Metabolites:
Coenzyme A; Glycerol 3-phosphate; Pyrophosphate; LPA(16:0/0:0); Cytidine triphosphate; Palmityl-CoA; Dihydroxyacetone phosphate; Cytidine monophosphate; NADPH; NADP; hexadec-2-enoyl-CoA; palmitoyl-CoA; hydron; water; phosphate; PA(16:0/16:1(9Z)); CL(14:1(11Z)/16:1(9Z)/16:1(9Z)/26:1(11Z)); 1-MLCL(0:0/16:0/16:0/16:0); 2-MLCL(16:0/16:0/16:0/0:0); CDP-DG(14:1(11Z)/16:1(9Z)); CDP-DG(16:1(9Z)/26:1(11Z)); PA(14:1(11Z)/16:1(9Z)); PGP(14:1(11Z)/16:1(9Z)); PG(14:1(11Z)/16:1(9Z)); Glycerone phosphate